One subsystem of AGORA2 Salmonella enterica subsp enterica serovar Typhi str ST0208, a genome-scale metabolic model of Salmonella enterica subsp enterica serovar Typhi str ST0208, version 2.01: 43 reactions and 68 genes.

- 5-Deoxyadenosine + Water => 5-deoxyribose + Adenine in the cytosol. 5-deoxyadenosine nuclosidase, no gene assigned.
- N(2)-acetyl-L-ornithine + 2-Oxoglutarate <=> 2-acetamido-5-oxopentanoate + L-glutamate in the cytosol. acetylornithine transaminase (EC 2.6.1.11), encoded by 1176487.3.2767_7.peg.
- ATP + L-glutamate => ADP + L-Glutamate 5-phosphate in the cytosol. glutamate 5-kinase (EC 2.7.2.11), encoded by 1176487.3.4354.peg.
- L-Glutamate 5-phosphate + proton + Nicotinamide adenine dinucleotide phosphate - reduced <=> L-Glutamate 5-semialdehyde + Nicotinamide adenine dinucleotide phosphate + hydrogenphosphate in the cytosol. Glutamate-5-semialdehyde dehydrogenase, reversible (EC 1.2.1.41), encoded by 1176487.3.2088.peg.
- N(2)-acetyl-L-ornithine + L-glutamate <=> N-acetyl-L-glutamate(2-) + Ornithine in the cytosol. ornithine transacetylase (EC 2.3.1.35), encoded by 1176487.3.2766.peg.
- N-acetyl-L-glutamate(2-) + ATP => N-acetyl-L-gamma-glutamyl phosphate(3-) + ADP in the cytosol. acetylglutamate kinase (EC 2.7.2.8), no gene assigned.
- 4-Aminobutanoate + L-arginine <=> 4-Guanidinobutanoate + Ornithine in the cytosol. L-Arginine:glycine amidinotransferase, encoded by Y3W_RS0111385 or WP_000130175.1 or Y3W_RS0121975 or WP_001072436.1 or Y3W_RS0103115.
- 4-Guanidinobutanoate + Water <=> 4-Aminobutanoate + Urea in the cytosol. 4-Guanidinobutanoate amidinohydrolase, encoded by WP_001180693.1 or Y3W_RS0100830.
- S-Adenosyl-L-methionine + proton => S-Adenosylmethioninamine + Carbon dioxide in the cytosol. Adenosylmethionine Decarboxylase (EC 4.1.1.50), encoded by Y3W_RS0118260.
- Allophanate + Water + 3 proton => 2 Carbon dioxide + 2 Ammonium in the cytosol. allophanate hydrolase (EC 3.5.1.54), encoded by Y3W_RS0103545 and Y3W_RS0103550.
- 4-Guanidinobutanamide + Water => 4-Guanidinobutanoate + Ammonium in the cytosol. amidase (EC 3.5.1.4), encoded by Y3W_RS0121875.
- Water + 2-Phenylacetamide => Ammonium + phenylacetate in the cytosol. amidase (EC 3.5.1.4), encoded by Y3W_RS0121875.
- Acetamide + Water => Acetate + Ammonium in the cytosol. amidase (EC 3.5.1.4), encoded by Y3W_RS0121875.
- Acrylamide + Water => acrylate + Ammonium in the cytosol. amidase (EC 3.5.1.4), encoded by Y3W_RS0121875.
- L-arginine + Water => L-citrulline + Ammonium in the cytosol. Arginine deiminase (EC 3.5.3.6), encoded by (WP_000410840.1 or Y3W_RS0114840) or (WP_000410840.1 or Y3W_RS0114840).
- L-arginine + proton => agmatinium(2+) + Carbon dioxide in the cytosol. arginine decarboxylase (EC 4.1.1.19), encoded by Y3W_RS0109805 or Y3W_RS0120900 or (WP_001278580.1 or WP_000978690.1).
- agmatinium(2+) + Water => Putrescine + Urea in the cytosol. agmatinase (EC 3.5.3.11), encoded by WP_000105550.1 or Y3W_RS0120895.
- Putrescine + Spermidine <=> trimethylenediaminium + Homospermidine in the cytosol. Spermidine:putrescine 4-aminobutyltransferase, encoded by WP_000197208.1 or Y3W_RS0121235 or Y3W_RS0108535.
- 2 Putrescine <=> Homospermidine + Ammonium in the cytosol. Putrescine:putrescine 4-aminobutyltransferase (ammonia-forming), encoded by Y3W_RS0108535 or Y3W_RS0121235 or WP_000197208.1.
- 2-Oxoglutarate + Putrescine => 4-Aminobutanal + L-glutamate in the cytosol. Putrescine Transaminase (EC 2.6.1.29), encoded by Y3W_RS0102335 or WP_000581216.1.
- L-arginine <=> D-arginine in the cytosol. Arginine racemase, encoded by Y3W_RS0112655 or Y3W_RS0106885.
- L-arginine + Succinyl-CoA => Coenzyme A + proton + N2-Succinyl-L-arginine in the cytosol. Arginine succinyltransferase (EC 2.3.1.109), encoded by WP_001263882.1 or Y3W_RS0104110.
- 2 Water + 2 proton + N2-Succinyl-L-arginine => Carbon dioxide + 2 Ammonium + N2-Succinyl-L-ornithine in the cytosol. Succinylarginine dihydrolase (EC 2.6.1.69), encoded by (WP_000123947.1 or Y3W_RS0104120) or (Y3W_RS0114840 or WP_000410840.1).
- 2-Oxoglutarate + N2-Succinyl-L-ornithine => L-glutamate + N2-Succinyl-L-glutamate 5-semialdehyde in the cytosol. Succinylornithine transaminase (EC 2.6.1.81), encoded by Y3W_RS0104105.
- Water + Nicotinamide adenine dinucleotide + N2-Succinyl-L-glutamate 5-semialdehyde => 2 proton + Nicotinamide adenine dinucleotide - reduced + N2-Succinyl-L-glutamate in the cytosol. Succinylglutamic semialdehyde dehydrogenase (EC 1.2.1.71), encoded by Y3W_RS0104115.
- Water + N2-Succinyl-L-glutamate => L-glutamate + Succinate in the cytosol. Succinylglutamate desuccinylase (EC 3.5.1.96), encoded by (WP_000368452.1 or Y3W_RS0104125) or (Y3W_RS0104125 or WP_000368452.1).
- ATP + Carbon dioxide + Ammonium <=> ADP + Carbamoyl phosphate + 2 proton in the cytosol. Carbamate kinase (EC 2.7.2.2), encoded by WP_000428744.1 or Y3W_RS0118300 or WP_000855341.1 or Y3W_RS0114845.
- N(2)-acetyl-L-ornithine + Carbamoyl phosphate => N-Acetyl-L-citrulline + hydrogenphosphate in the cytosol. N-acetylornithine carbamoyltransferase (EC 2.1.3.9), encoded by Y3W_RS0120885 or WP_000098658.1 or WP_000087345.1 or Y3W_RS0103120 or WP_000593037.1.
- creatinine + Water + proton <=> N-Methylhydantoin + Ammonium in the cytosol. Creatinine iminohydrolase, encoded by WP_001176284.1 or Y3W_RS0116955.
- 2-Oxoglutarate + erythro-4-hydroxy-L-glutamate(1-) => 4-hydroxy-2-oxoglutarate(2-) + L-glutamate in the cytosol. L-Erythro-4-Hydroxyglutamate:2-Oxoglutarate Aminotransferase (EC 2.6.1.1), encoded by Y3W_RS0121270 or WP_000462648.1 or Y3W_RS0117835.
- 4-hydroxy-2-oxoglutarate(2-) <=> glyoxylate + Pyruvate in the cytosol. 2-dehydro-3-deoxy-phosphogluconate aldolase (EC 4.1.2.14), encoded by ((Y3W_RS0108070 or Y3W_RS0116330 or Y3W_RS0114945) and Y3W_RS0116330) or (Y3W_RS0114945 or Y3W_RS0116330 or Y3W_RS0108070).
- gamma-glutamyl-gamma-butyraldehyde + Water + Nicotinamide adenine dinucleotide phosphate <=> gamma-glutamyl-gamma aminobutyric acid + 2 proton + Nicotinamide adenine dinucleotide phosphate - reduced in the cytosol. gamma-glutamyl-gamma aminobutyric acid dehydrogenase (EC 1.2.1.-), encoded by WP_000799940.1 or WP_001289141.1 or Y3W_RS0111985.
- gamma-glutamyl-gamma-butyraldehyde + Water + Nicotinamide adenine dinucleotide <=> gamma-glutamyl-gamma aminobutyric acid + 2 proton + Nicotinamide adenine dinucleotide - reduced in the cytosol. Gamma-glutamyl-gamma aminobutyric acid dehydrogenase, NAD (EC 1.2.1.-), encoded by WP_000799940.1 or WP_001289141.1 or Y3W_RS0111985.
- S-Adenosyl-L-methionine + [Myeline basic protein] L-arginine <=> S-Adenosyl-L-homocysteine + proton + [Myeline basic protein] N(omega)-methyl-L-arginine in the cytosol. S-Adenosyl-L-methionine:[myelin-basic-protein]-arginine N-omega methyltransferase, encoded by WP_000095965.1.
- 5-Methylthioadenosine + Water => 5-Methylthio-D-ribose + Adenine in the cytosol. methylthioadenosine nucleosidase (EC 3.2.2.16), encoded by Y3W_RS0113160 and Y3W_RS0113160.
- Nicotinamide adenine dinucleotide phosphate + L-proline <=> 1-Pyrroline-5-carboxylate + 2 proton + Nicotinamide adenine dinucleotide phosphate - reduced in the cytosol. L-ProlineNADP+ 5-oxidoreductase (EC 1.5.1.2), encoded by WP_000412190.1 or Y3W_RS0102940.
- Nicotinamide adenine dinucleotide + L-proline => 1-Pyrroline-5-carboxylate + 2 proton + Nicotinamide adenine dinucleotide - reduced in the cytosol. L-ProlineNAD+ 5-Oxidoreductase (EC 1.5.1.2, 1.5.99.8), encoded by WP_000412190.1 or Y3W_RS0102940.
- Flavin adenine dinucleotide oxidized + L-proline => 1-Pyrroline-5-carboxylate + Flavin adenine dinucleotide reduced + proton in the cytosol. Proline Dehydrogenase (EC 1.5.-.-, 1.5.99.8), encoded by Y3W_RS0117330 or Y3W_RS0101275.
- trans-4-hydroxy-L-proline + Flavin adenine dinucleotide oxidized <=> L-1-Pyrroline-3-hydroxy-5-carboxylate + Flavin adenine dinucleotide reduced + proton in the cytosol. Proline dehydrogenase (trans-4-Hydroxy-L-proline) (EC 1.5.99.8), encoded by Y3W_RS0117330 or Y3W_RS0101275.
- Glutathionylspermidine + Water => Reduced glutathione + Spermidine in the cytosol. Glutathionylspermidine amidase (EC 3.5.1.78), encoded by Y3W_RS0102750.
- ATP + Reduced glutathione + Spermidine => ADP + Glutathionylspermidine + proton + hydrogenphosphate in the cytosol. Glutathionylspermidine synthetase (EC 6.3.1.8), encoded by Y3W_RS0102750 or WP_000442833.1.
- Acetyl-CoA + Spermidine => N(1)-acetylspermidinium(2+) + Coenzyme A + proton in the cytosol. Spermidine acetyltransferase (EC 2.3.1.57), encoded by WP_000199998.1 or Y3W_RS0105180.
- Acetyl-CoA + Spermidine => Coenzyme A + proton + N(8)-acetylspermidinium(2+) in the cytosol. Spermidine acetyltransferase (N8) (EC 2.3.1.57, 2.6.1.29), encoded by Y3W_RS0105180 or WP_000199998.1.

Subsystem: Arginine and proline metabolism